Glutathione metabolism in Neorickettsia helminthoeca str. Oregon
Subsystem of KBase model GCF_000632985.1, a genome-scale metabolic model of Neorickettsia helminthoeca str. Oregon. It holds 3 reactions and 3 genes.
The model file names no subsystems; reactions are grouped by the subsystem or pathway that their identifiers have in BiGG, VMH, KEGG or MetaCyc, so a group may be only a fragment of its pathway.

reaction | equation | compartment | EC | gene rule | PMID
rxn00650_c0: L-cysteinylglycine dipeptidase | H2O + Cys-Gly ⇌ Glycine + L-Cysteine | cytosol | 3.4.11.1, 3.4.11.2, 3.4.11.23 | NHE_RS01425 or NHE_RS01970 | -
rxn00351_c0: gamma-L-Glutamyl-L-cysteine:glycine ligase (ADP-forming) | ATP + Glycine + gamma-Glutamylcysteine → ADP + Phosphate + GSH + H+ | cytosol | 6.3.2.3 | NHE_RS00720 | -
rxn00350_c0: glutathione gamma-glutamylaminopeptidase | L-Glutamate + Cys-Gly → H2O + GSH | cytosol | 2.3.2.2, 3.4.19.13 | - | -